Purine and Pyrimidine Biosynthesis in an organism or community that the file does not name
Subsystem of SRR9275104.asm1 (Gibbons-Lab/2021_microbiome_course_data), a genome-scale metabolic model of an organism or community that the file does not name. It holds 28 reactions and 31 genes.
The model file names no subsystems; reactions are grouped by the subsystem or pathway that their identifiers have in BiGG, VMH, KEGG or MetaCyc, so a group may be only a fragment of its pathway.

reaction | equation | compartment | EC | gene rule | PMID
Adenylosuccinate synthase | L-Aspartate + GTP + IMP => N6-(1,2-Dicarboxyethyl)-AMP + GDP + 2 H+ + Phosphate | cytosol | 6.3.4.4 | k141_0_74 | -
Adenylsuccinate lyase | N6-(1,2-Dicarboxyethyl)-AMP <=> AMP + Fumarate | cytosol | 4.3.2.2 | k141_30_169 or k141_54_143 | -
Adenylosuccinate lyase | (S)-2-[5-Amino-1-(5-phospho-D-ribosyl)imidazole-4-carboxamido]succinate <=> 5-Amino-1-(5-Phospho-D-ribosyl)imidazole-4-carboxamide + Fumarate | cytosol | 4.3.2.2 | k141_30_169 or k141_54_143 | -
Phosphoribosylaminoimidazolecarboxamide formyltransferase | 10-Formyltetrahydrofolate + 5-Amino-1-(5-Phospho-D-ribosyl)imidazole-4-carboxamide <=> 5-Formamido-1-(5-phospho-D-ribosyl)imidazole-4-carboxamide + 5,6,7,8-Tetrahydrofolate | cytosol | 2.1.2.3 | k141_56_160 | -
IMP cyclohydrolase | H2O + IMP <=> 5-Formamido-1-(5-phospho-D-ribosyl)imidazole-4-carboxamide | cytosol | 2.1.2.3, 3.5.4.10 | k141_56_160 | -
Phosphoribosylglycinamide formyltransferase | 10-Formyltetrahydrofolate + N1-(5-Phospho-D-ribosyl)glycinamide <=> N2-Formyl-N1-(5-phospho-D-ribosyl)glycinamide + H+ + 5,6,7,8-Tetrahydrofolate | cytosol | 2.1.2.2 | k141_30_132 or k141_30_133 or k141_30_139 | -
Phosphoribosylformylglycinamidine synthase | ATP + N2-Formyl-N1-(5-phospho-D-ribosyl)glycinamide + L-Glutamine + H2O => ADP + 2-(Formamido)-N1-(5-phospho-D-ribosyl)acetamidine + L-Glutamate + 2 H+ + Phosphate | cytosol | 6.3.5.3 | k141_30_137 | -
Phosphoribosylaminoimidazole synthase | ATP + 2-(Formamido)-N1-(5-phospho-D-ribosyl)acetamidine => ADP + 5-amino-1-(5-phospho-D-ribosyl)imidazole + H+ + Phosphate | cytosol | 6.3.3.1 | k141_30_132 or k141_30_133 | -
Phosphoribosylaminoimidazole carboxylase | 5-amino-1-(5-phospho-D-ribosyl)imidazole + ATP + Bicarbonate => 5-phosphoribosyl-5-carboxyaminoimidazole + ADP + H+ + Phosphate | cytosol | 6.3.4.18 | k141_30_128 or k141_30_129 | -
Phosphoribosylaminoimidazole carboxylase (mutase rxn) | 5-amino-1-(5-phospho-D-ribosyl)imidazole-4-carboxylate <=> 5-phosphoribosyl-5-carboxyaminoimidazole | cytosol | 5.4.99.18 | k141_30_128 | -
Fumarate dependent DHORD | (S)-Dihydroorotate + Fumarate => Orotate + Succinate | cytosol | 1.3.98.1 | k141_32_29 | -
Orotate phosphoribosyltransferase | Orotidine 5'-phosphate + Diphosphate <=> Orotate + 5-Phospho-alpha-D-ribose 1-diphosphate | cytosol | 2.4.2.10 | k141_56_115 | -
Glutamine phosphoribosyldiphosphate amidotransferase | L-Glutamine + H2O + 5-Phospho-alpha-D-ribose 1-diphosphate => L-Glutamate + Diphosphate + 5-Phospho-beta-D-ribosylamine | cytosol | 2.4.2.14 | k141_30_134 | -
Phosphoribosylglycinamide synthase | ATP + Glycine + 5-Phospho-beta-D-ribosylamine <=> ADP + N1-(5-Phospho-D-ribosyl)glycinamide + H+ + Phosphate | cytosol | 6.3.4.13 | k141_30_132 or k141_30_133 | -
GAR transformylase-T | ATP + Formate + N1-(5-Phospho-D-ribosyl)glycinamide => ADP + N2-Formyl-N1-(5-phospho-D-ribosyl)glycinamide + H+ + Phosphate | cytosol | 2.1.2.- | k141_30_139 | -
Aspartate carbamoyltransferase | L-Aspartate + Carbamoyl phosphate => N-Carbamoyl-L-aspartate + H+ + Phosphate | cytosol | 2.1.3.2 | k141_30_150 or k141_56_109 | -
Dihydroorotase | (S)-Dihydroorotate + H2O <=> N-Carbamoyl-L-aspartate + H+ | cytosol | 3.5.2.3 | k141_56_109 or k141_56_111 | -
CTP synthase (glutamine) | ATP + L-Glutamine + H2O + UTP => ADP + CTP + L-Glutamate + 2 H+ + Phosphate | cytosol | 6.3.4.2 | k141_56_56 | -
Dihydoorotic acid dehydrogenase (quinone8) | (S)-Dihydroorotate + Ubiquinone-8 => Orotate + Ubiquinol-8 | cytosol | - | k141_32_29 or k141_56_114 | -
Dihydroorotic acid (menaquinone-8) | (S)-Dihydroorotate + Menaquinone 8 => Menaquinol 8 + Orotate | cytosol | - | k141_32_29 or k141_56_114 or (k141_56_113 and k141_56_114) | -
Dihydoorotic acid dehydrogenase  irreversible | (S)-Dihydroorotate + O2 => Hydrogen peroxide + Orotate | cytosol | 1.3.99.11 | k141_56_114 | -
IMP dehydrogenase | H2O + IMP + NAD+ => H+ + NADH + Xanthosine 5'-phosphate | cytosol | 1.1.1.205 | k141_30_65 or k141_56_126 or (k141_30_65 and k141_56_126) | -
GMP synthase | ATP + Ammonium + Xanthosine 5'-phosphate => AMP + GMP + 2 H+ + Diphosphate | cytosol | 6.3.5.2 | k141_50_173 or k141_56_32 | -
Guanylate kinase  GMPdATP | DATP + GMP <=> DADP + GDP | cytosol | 2.7.4.8 | k141_30_152 | -
GMP synthase | ATP + L-Glutamine + H2O + Xanthosine 5'-phosphate => AMP + L-Glutamate + GMP + 2 H+ + Diphosphate | cytosol | 6.3.5.2 | k141_50_173 or k141_56_32 | -
Orotidine-5'-phosphate decarboxylase | H+ + Orotidine 5'-phosphate => CO2 + UMP | cytosol | 4.1.1.23 | k141_30_151 or k141_56_112 or k141_56_115 | -
Phosphoribosylaminoimidazolesuccinocarboxamide synthase | 5-amino-1-(5-phospho-D-ribosyl)imidazole-4-carboxylate + L-Aspartate + ATP => (S)-2-[5-Amino-1-(5-phospho-D-ribosyl)imidazole-4-carboxamido]succinate + ADP + H+ + Phosphate | cytosol | 6.3.2.6 | k141_30_138 | -
YUMP synthetase | Alpha-D-Ribose 5-phosphate + Uracil <=> H2O + Pseudouridine 5 phosphate | cytosol | - | k141_30_91 or k141_50_31 or k141_56_163 or (k141_46_73 and k141_56_163) | -

Genes: k141_30_169, k141_54_143, k141_0_74, k141_56_160, k141_30_128, k141_30_129, k141_30_150, k141_56_109, k141_56_56, k141_32_29, k141_56_114, k141_56_113, k141_56_111, k141_30_132, k141_30_133, k141_30_139, k141_30_152, k141_30_134, k141_50_173, k141_56_32, k141_30_65, k141_56_126, k141_30_151, k141_56_112, k141_56_115, k141_30_138, k141_30_137, k141_30_91, k141_50_31, k141_56_163, k141_46_73